One subsystem of Bacteroides_thetaiotaomicron (ChildrenGutMicrobialGEMs), a genome-scale metabolic model of Bacteroides thetaiotaomicron: 24 reactions.

reaction | equation | compartment | EC | gene rule | PMID
cob(I)alamin adenosyltransferase | ATP + Cbl <=> Triphosphate + Calomide | cyrosol | 2.5.1.17 | - | -
ATP:cobinamide Cobeta-adenosyltransferase | ATP + Cobinamide <=> Triphosphate + Adenosyl cobinamide | cyrosol | 2.5.1.17 | - | -
ATP:cob(I)yrinic acid-a,c-diamide Cobeta-adenosyltransferase | ATP + Cob(I)yrinate diamide <=> Triphosphate + Adenosyl cobyrinate diamide | cyrosol | 2.5.1.17 | - | -
rxn04413 | GTP + Adenosyl cobinamide => H+ + GDP + Adenosyl cobinamide phosphate | cyrosol | 2.7.1.156 | unknown gene | -
Adenosyl cobinamide phosphate guanyltransferase | H+ + GTP + Adenosyl cobinamide phosphate => PPi + Adenosylcobinamide-GDP | cyrosol | 2.7.7.62 | unknown gene | -
Adenosylcobalamin 5'-phosphate synthase | Adenosylcobinamide-GDP + alpha-Ribazole => GMP + Calomide | cyrosol | 2.7.8.26 | unknown gene | -
Fe(II):oxygen oxidoreductase | 4 H+ + O2 + 4 Fe2+ <=> 2 H2O + 4 fe3 | cyrosol | 1.16.3.1 | - | -
Nicotinate-nucleotide:dimethylbenzimidazole | Nicotinate ribonucleotide + Dimethylbenzimidazole => H+ + Niacin + alpha-Ribazole 5'-phosphate | cyrosol | 2.4.2.21 | unknown gene | -
alpha-ribazole 5-phosphate phosphatase | H2O + alpha-Ribazole 5'-phosphate => H+ + Phosphate + alpha-Ribazole | cyrosol | 3.1.3.73 | unknown gene | -
L-Glutamate:tRNA(Glu) ligase (AMP-forming) | H+ + ATP + L-Glutamate + tRNA-Glu => PPi + AMP + L-Glutamyl-tRNA-Glu | cyrosol | 6.1.1.17 | - | -
L-glutamate-semialdehyde: NADP+ | H+ + NADPH + L-Glutamyl-tRNA-Glu => NADP + tRNA-Glu + L-Glutamate1-semialdehyde | cyrosol | 1.2.1.70 | unknown gene | -
(S)-4-Amino-5-oxopentanoate 4,5-aminomutase | L-Glutamate1-semialdehyde => 5-Aminolevulinate | cyrosol | 5.4.3.8 | unknown gene | -
5-Aminolevulinate hydro-lyase(adding 5-aminolevulinate and | 2 5-Aminolevulinate => H+ + 2 H2O + Porphobilinogen | cyrosol | 4.2.1.24 | unknown gene | -
Porphobilinogen ammonia-lyase (polymerizing) | H2O + 4 Porphobilinogen => 4 NH3 + Hydroxymethylbilane | cyrosol | 2.5.1.61 | unknown gene | -
Hydroxymethylbilane hydro-lyase(cyclizing) | Hydroxymethylbilane => H2O + UroporphyrinogenIII | cyrosol | 4.2.1.75 | unknown gene | -
S-Adenosyl-L-methionine:uroporphyrin-III C-methyltransferase | 2 S-Adenosyl-L-methionine + UroporphyrinogenIII => 2 H+ + 2 S-Adenosyl-homocysteine + Precorrin 2 | cyrosol | 2.1.1.107 | unknown gene | -
S-Adenosyl-L-methionine:uroporphyrin-III C-methyltransferase | NAD + Precorrin 2 => H+ + NADH + Sirohydrochlorin | cyrosol | 1.3.1.76 | unknown gene | -
S-Adenosyl-L-methionine:uroporphyrin-III C-methyltransferase | Fe2+ + Sirohydrochlorin => 2 H+ + Siroheme | cyrosol | 4.99.1.4 | unknown gene | -
Uroporphyrinogen-III carboxy-lyase | 4 H+ + UroporphyrinogenIII => 4 CO2 + CoproporphyrinogenIII | cyrosol | 4.1.1.37 | unknown gene | -
Coproporphyrinogen:oxygen oxidoreductase(decarboxylating) | 2 H+ + O2 + CoproporphyrinogenIII => 2 CO2 + 2 H2O + ProtoporphyrinogenIX | cyrosol | 1.3.3.3 | unknown gene | -
Protoporphyrinogen-IX:oxygen oxidoreductase | 3 O2 + 2 ProtoporphyrinogenIX => 6 H2O + 2 Protoporphyrin | cyrosol | 1.3.3.4 | unknown gene | -
Protoporphyrin ferro-lyase | Fe2+ + Protoporphyrin => 2 H+ + Heme | cyrosol | 4.99.1.1 | unknown gene | -
rxn04160 | ADP + Phosphate + Chlorophyllide => ATP + Protochlorophyllide | cyrosol | 1.18.-.- | unknown gene | -
Chlorophyllide-a:NADP+ 7,8-oxidoreductase | 2 H+ + NADPH + Protochlorophyllide => NADP + Chlorophyllide | cyrosol | 1.3.1.33 | unknown gene | -

Subsystem: Porphyrin and chlorophyll metabolism